A KEGG organism pathway
Organism: Enterobacter hormaechei subsp. xiangfangensis 34399 (Prokaryotes > Bacteria > Enterobacteria > Enterobacter)
Derived from the reference map by orthology, which does not show that the pathway is active here.

Reaction sequence 1:
1) Pyruvate => (S)-2-Acetolactate. (S)-2-Acetolactate + CO2 <=> 2 Pyruvate (R00226, EC 2.2.1.6). Catalysed by acetolactate synthase I/II/III large subunit: LI66_00165, LI66_03620, LI66_05530, LI66_18635, LI66_22060; acetolactate synthase I/III small subunit: LI66_00170, ilvH (LI66_03625); acetolactate synthase II small subunit: ilvM (LI66_22055).
2) (S)-2-Acetolactate <=> 3-Hydroxy-3-methyl-2-oxobutanoic acid (R05071, EC 1.1.1.86). Catalysed by ketol-acid reductoisomerase: LI66_22030.
3) 3-Hydroxy-3-methyl-2-oxobutanoic acid => (R)-2,3-Dihydroxy-3-methylbutanoate. (R)-2,3-Dihydroxy-3-methylbutanoate + NADP+ <=> 3-Hydroxy-3-methyl-2-oxobutanoic acid + NADPH + H+ (R04440, EC 1.1.1.86). Catalysed by ketol-acid reductoisomerase: LI66_22030.
- Alternative to steps 2-3: (S)-2-Acetolactate => (R)-2,3-Dihydroxy-3-methylbutanoate. (R)-2,3-Dihydroxy-3-methylbutanoate + NADP+ <=> (S)-2-Acetolactate + NADPH + H+ (R04439, EC 1.1.1.86). Catalysed by ketol-acid reductoisomerase: LI66_22030.
4) (R)-2,3-Dihydroxy-3-methylbutanoate => 3-Methyl-2-oxobutanoic acid. (R)-2,3-Dihydroxy-3-methylbutanoate <=> 3-Methyl-2-oxobutanoic acid + H2O (R04441, EC 4.2.1.9). Catalysed by dihydroxy-acid dehydratase: LI66_22045.
5) 3-Methyl-2-oxobutanoic acid <=> L-Valine. L-Valine + 2-Oxoglutarate <=> 3-Methyl-2-oxobutanoic acid + L-Glutamate (R01214, EC 2.6.1.42). Catalysed by branched-chain amino acid aminotransferase: LI66_22050.
6) New starting compound: 2-Oxobutanoate => (S)-2-Aceto-2-hydroxybutanoate. Pyruvate + 2-Oxobutanoate <=> (S)-2-Aceto-2-hydroxybutanoate + CO2 (R08648, EC 2.2.1.6). Catalysed by acetolactate synthase I/II/III large subunit: LI66_00165, LI66_03620, LI66_05530, LI66_18635, LI66_22060; acetolactate synthase I/III small subunit: LI66_00170, ilvH; acetolactate synthase II small subunit: ilvM.
7) (S)-2-Aceto-2-hydroxybutanoate <=> (R)-3-Hydroxy-3-methyl-2-oxopentanoate (R05069, EC 1.1.1.86). Catalysed by ketol-acid reductoisomerase: LI66_22030.
8) (R)-3-Hydroxy-3-methyl-2-oxopentanoate => (R)-2,3-Dihydroxy-3-methylpentanoate. (R)-2,3-Dihydroxy-3-methylpentanoate + NADP+ <=> (R)-3-Hydroxy-3-methyl-2-oxopentanoate + NADPH + H+ (R05068, EC 1.1.1.86). Catalysed by ketol-acid reductoisomerase: LI66_22030.
9) (R)-2,3-Dihydroxy-3-methylpentanoate => (S)-3-Methyl-2-oxopentanoic acid. (R)-2,3-Dihydroxy-3-methylpentanoate <=> (S)-3-Methyl-2-oxopentanoic acid + H2O (R05070, EC 4.2.1.9). Catalysed by dihydroxy-acid dehydratase: LI66_22045.
10) (S)-3-Methyl-2-oxopentanoic acid <=> L-Isoleucine. L-Isoleucine + 2-Oxoglutarate <=> (S)-3-Methyl-2-oxopentanoic acid + L-Glutamate (R02199, EC 2.6.1.42). Catalysed by branched-chain amino acid aminotransferase: LI66_22050.

Reaction sequence 2:
1) Oxaloacetate + Acetyl-CoA => Citrate. Citrate + CoA <=> Acetyl-CoA + H2O + Oxaloacetate (R00351, EC 2.3.3.1). Catalysed by citrate synthase: gltA (LI66_06230).
2) Citrate => Isocitrate. Citrate <=> cis-Aconitate + H2O (R01325, EC 4.2.1.3). Catalysed by aconitate hydratase: LI66_12195; aconitate hydratase 2 / 2-methylisocitrate dehydratase: LI66_03830. Then: Isocitrate <=> cis-Aconitate + H2O (R01900, EC 4.2.1.3). Catalysed by aconitate hydratase: LI66_12195; aconitate hydratase 2 / 2-methylisocitrate dehydratase: LI66_03830. Alternatively: Citrate <=> Isocitrate (R01324, EC 4.2.1.3). Catalysed by aconitate hydratase: LI66_12195; aconitate hydratase 2 / 2-methylisocitrate dehydratase: LI66_03830.
3) Isocitrate => 2-Oxoglutarate. Isocitrate + NADP+ <=> Oxalosuccinate + NADPH + H+ (R01899, EC 1.1.1.42). Catalysed by isocitrate dehydrogenase: LI66_08495. Then: Oxalosuccinate <=> 2-Oxoglutarate + CO2 (R00268, EC 1.1.1.42). Catalysed by isocitrate dehydrogenase: LI66_08495. Alternatively: Isocitrate + NADP+ <=> 2-Oxoglutarate + CO2 + NADPH + H+ (R00267, EC 1.1.1.42). Catalysed by isocitrate dehydrogenase: LI66_08495.

Reaction sequence 3:
1) L-Glutamate => N-Acetyl-L-glutamate. Acetyl-CoA + L-Glutamate <=> CoA + N-Acetyl-L-glutamate (R00259, EC 2.3.1.1). Catalysed by amino-acid N-acetyltransferase: LI66_18095.
2) N-Acetyl-L-glutamate => N-Acetyl-L-glutamate 5-phosphate. ATP + N-Acetyl-L-glutamate <=> ADP + N-Acetyl-L-glutamate 5-phosphate (R02649, EC 2.7.2.8). Catalysed by acetylglutamate kinase: LI66_22155.
3) N-Acetyl-L-glutamate 5-phosphate => N-Acetyl-L-glutamate 5-semialdehyde. N-Acetyl-L-glutamate 5-semialdehyde + Orthophosphate + NADP+ <=> N-Acetyl-L-glutamate 5-phosphate + NADPH + H+ (R03443, EC 1.2.1.38). Catalysed by N-acetyl-gamma-glutamyl-phosphate reductase: LI66_22160.
4) N-Acetyl-L-glutamate 5-semialdehyde => N-Acetylornithine. N-Acetylornithine + 2-Oxoglutarate <=> N-Acetyl-L-glutamate 5-semialdehyde + L-Glutamate (R02283, EC 2.6.1.11). Catalysed by acetylornithine/N-succinyldiaminopimelate aminotransferase: argD (LI66_20835).
5) N-Acetylornithine => L-Ornithine. N-Acetylornithine + H2O <=> Acetate + L-Ornithine (R00669, EC 3.5.1.16). Catalysed by acetylornithine deacetylase: LI66_22165.

Reaction sequence 4:
1) 3-Methyl-2-oxobutanoic acid + Acetyl-CoA => alpha-Isopropylmalate. alpha-Isopropylmalate + CoA <=> Acetyl-CoA + 3-Methyl-2-oxobutanoic acid + H2O (R01213, EC 2.3.3.13). Catalysed by 2-isopropylmalate synthase: LI66_03610, LI66_17485.
2) alpha-Isopropylmalate => (2R,3S)-3-Isopropylmalate. alpha-Isopropylmalate <=> 2-Isopropylmaleate + H2O (R03968, EC 4.2.1.33). Catalysed by 3-isopropylmalate/(R)-2-methylmalate dehydratase large subunit: LI66_03600; 3-isopropylmalate/(R)-2-methylmalate dehydratase small subunit: leuD (LI66_03595). Then: (2R,3S)-3-Isopropylmalate <=> 2-Isopropylmaleate + H2O (R04001, EC 4.2.1.33). Catalysed by 3-isopropylmalate/(R)-2-methylmalate dehydratase large subunit: LI66_03600; 3-isopropylmalate/(R)-2-methylmalate dehydratase small subunit: leuD.
3) (2R,3S)-3-Isopropylmalate => 4-Methyl-2-oxopentanoate. (2R,3S)-3-Isopropylmalate + NAD+ <=> (2S)-2-Isopropyl-3-oxosuccinate + NADH + H+ (R04426, EC 1.1.1.85). Catalysed by 3-isopropylmalate dehydrogenase: LI66_03605. Then: 4-Methyl-2-oxopentanoate + CO2 <=> (2S)-2-Isopropyl-3-oxosuccinate (R01652). Non-enzymatic.

Reaction sequence 5:
1) Pyruvate + Thiamin diphosphate => 2-(alpha-Hydroxyethyl)thiamine diphosphate. Pyruvate + Thiamin diphosphate <=> 2-(alpha-Hydroxyethyl)thiamine diphosphate + CO2 (R00014, EC 1.2.4.1, 2.2.1.6). Catalysed by pyruvate dehydrogenase E1 component: aceE (LI66_03805); acetolactate synthase I/II/III large subunit: LI66_00165, LI66_03620, LI66_05530, LI66_18635, LI66_22060; acetolactate synthase I/III small subunit: LI66_00170, ilvH; acetolactate synthase II small subunit: ilvM.
2) 2-(alpha-Hydroxyethyl)thiamine diphosphate + Enzyme N6-(lipoyl)lysine <=> [Dihydrolipoyllysine-residue acetyltransferase] S-acetyldihydrolipoyllysine + Thiamin diphosphate (R03270, EC 1.2.4.1). Catalysed by pyruvate dehydrogenase E1 component: aceE.
3) [Dihydrolipoyllysine-residue acetyltransferase] S-acetyldihydrolipoyllysine => Acetyl-CoA + Enzyme N6-(dihydrolipoyl)lysine. Acetyl-CoA + Enzyme N6-(dihydrolipoyl)lysine <=> CoA + [Dihydrolipoyllysine-residue acetyltransferase] S-acetyldihydrolipoyllysine (R02569, EC 2.3.1.12). Catalysed by pyruvate dehydrogenase E2 component (dihydrolipoyllysine-residue acetyltransferase): aceF (LI66_03810).
- Alternative to steps 1-3: Pyruvate => Acetyl-CoA. Pyruvate + CoA + NAD+ <=> Acetyl-CoA + CO2 + NADH + H+ (R00209, EC 1.2.1.104). Catalysed by pyruvate dehydrogenase E1 component: aceE; dihydrolipoyl dehydrogenase: LI66_03815; pyruvate dehydrogenase E2 component (dihydrolipoyllysine-residue acetyltransferase): aceF. Alternatively: 2 Reduced ferredoxin + Acetyl-CoA + CO2 + 2 H+ <=> 2 Oxidized ferredoxin + Pyruvate + CoA (R01196, EC 1.2.7.1). Catalysed by pyruvate-ferredoxin/flavodoxin oxidoreductase: LI66_11460. Alternatively: Pyruvate + CoA + Oxidized flavodoxin <=> Acetyl-CoA + CO2 + Reduced flavodoxin (R10866, EC 1.2.8.1). Catalysed by pyruvate-ferredoxin/flavodoxin oxidoreductase: LI66_11460.
4) Enzyme N6-(dihydrolipoyl)lysine => Enzyme N6-(lipoyl)lysine. Enzyme N6-(dihydrolipoyl)lysine + NAD+ <=> Enzyme N6-(lipoyl)lysine + NADH + H+ (R07618, EC 1.8.1.4). Catalysed by dihydrolipoyl dehydrogenase: LI66_03815.

Reaction sequence 6 (genes listed for only part of it):
1) L-Aspartate => 4-Phospho-L-aspartate. ATP + L-Aspartate <=> ADP + 4-Phospho-L-aspartate (R00480, EC 2.7.2.4). Catalysed by aspartate kinase: LI66_01445.
2) 4-Phospho-L-aspartate => L-Aspartate 4-semialdehyde. L-Aspartate 4-semialdehyde + Orthophosphate + NADP+ <=> 4-Phospho-L-aspartate + NADPH + H+ (R02291, EC 1.2.1.11). Catalysed by aspartate-semialdehyde dehydrogenase: LI66_21110.
3) L-Aspartate 4-semialdehyde => L-2,4-Diaminobutanoate. L-Glutamate + L-Aspartate 4-semialdehyde <=> 2-Oxoglutarate + L-2,4-Diaminobutanoate (R06977, EC 2.6.1.76). Catalysed by diaminobutyrate-2-oxoglutarate transaminase: LI66_14740.
4) L-2,4-Diaminobutanoate => N(gamma)-Acetyldiaminobutyrate. Reaction R06978. No gene is listed for this step.
5) N(gamma)-Acetyldiaminobutyrate => Ectoine. Reaction R06979. No gene is listed for this step.

Reaction sequence 7 (genes listed for only part of it):
1) Pyruvate => (R)-2-Methylmalate. Reaction R07399. No gene is listed for this step.
2) (R)-2-Methylmalate => 2-Methylmaleate. (R)-2-Methylmalate <=> 2-Methylmaleate + H2O (R03896, EC 4.2.1.35). Catalysed by 3-isopropylmalate/(R)-2-methylmalate dehydratase large subunit: LI66_03600; 3-isopropylmalate/(R)-2-methylmalate dehydratase small subunit: leuD.
3) 2-Methylmaleate => D-erythro-3-Methylmalate. 2-Methylmaleate + H2O <=> D-erythro-3-Methylmalate (R03898, EC 4.2.1.35). Catalysed by 3-isopropylmalate/(R)-2-methylmalate dehydratase large subunit: LI66_03600; 3-isopropylmalate/(R)-2-methylmalate dehydratase small subunit: leuD.
4) D-erythro-3-Methylmalate => 2-Oxobutanoate. 2-Oxobutanoate + CO2 + NADH + H+ <=> D-erythro-3-Methylmalate + NAD+ (R00994, EC 1.1.1.85). Catalysed by 3-isopropylmalate dehydrogenase: LI66_03605.

Further reactions:
- 2-Oxoglutarate <=> L-Glutamate. L-Alanine + 2-Oxoglutarate <=> Pyruvate + L-Glutamate (R00258, EC 2.6.1.2). Catalysed by alanine-synthesizing transaminase: LI66_15365.
- Links 2-Oxoglutarate + L-Phenylalanine and L-Glutamate + Phenylpyruvate. L-Phenylalanine + 2-Oxoglutarate <=> Phenylpyruvate + L-Glutamate (R00694, EC 2.6.1.1). Catalysed by aspartate aminotransferase: LI66_07605.
- Links 2-Oxoglutarate + L-Tyrosine and L-Glutamate + 3-(4-Hydroxyphenyl)pyruvate. L-Tyrosine + 2-Oxoglutarate <=> 3-(4-Hydroxyphenyl)pyruvate + L-Glutamate (R00734, EC 2.6.1.1). Catalysed by aspartate aminotransferase: LI66_07605.
- 2-Oxoglutarate => Succinyl-CoA. 2-Oxoglutarate + CoA + NAD+ <=> Succinyl-CoA + CO2 + NADH + H+ (R08549, EC 1.2.1.105). Catalysed by 2-oxoglutarate dehydrogenase E1 component: LI66_06255; dihydrolipoyl dehydrogenase: LI66_03815; 2-oxoglutarate dehydrogenase E2 component (dihydrolipoamide succinyltransferase): LI66_06260.
- 2-Oxoadipate => Glutaryl-CoA. 2-Oxoadipate + CoA + NAD+ <=> Glutaryl-CoA + CO2 + NADH + H+ (R01933, EC 1.2.1.-). Catalysed by dihydrolipoyl dehydrogenase: LI66_03815; 2-oxoglutarate dehydrogenase E2 component (dihydrolipoamide succinyltransferase): LI66_06260.
- 2-Oxoadipate <=> L-2-Aminoadipate. L-2-Aminoadipate + 2-Oxoglutarate <=> 2-Oxoadipate + L-Glutamate (R01939, EC 2.6.1.39). Catalysed by 2-aminoadipate transaminase: LI66_17315.
- (S)-2-Acetolactate => (R)-Acetoin. (S)-2-Acetolactate <=> (R)-Acetoin + CO2 (R02948, EC 4.1.1.5). Catalysed by acetolactate decarboxylase: LI66_05525.
- 3-Methyl-2-oxobutanoic acid => 2-Methylpropanoyl-CoA. 3-Methyl-2-oxobutanoic acid + CoA + NAD+ <=> 2-Methylpropanoyl-CoA + CO2 + NADH + H+ (R01210, EC 1.2.1.25). Catalysed by dihydrolipoyl dehydrogenase: LI66_03815.
- 2-Oxobutanoate <=> (S)-2-Aminobutanoate. (S)-2-Aminobutanoate + 2-Oxoglutarate <=> 2-Oxobutanoate + L-Glutamate (R10991, EC 2.6.1.42). Catalysed by branched-chain amino acid aminotransferase: LI66_22050.
- (S)-3-Methyl-2-oxopentanoic acid => (S)-2-Methylbutanoyl-CoA. (S)-3-Methyl-2-oxopentanoic acid + CoA + NAD+ <=> (S)-2-Methylbutanoyl-CoA + CO2 + NADH + H+ (R03171, EC 1.2.1.25). Catalysed by dihydrolipoyl dehydrogenase: LI66_03815.
- Oxaloacetate <=> L-Aspartate. L-Aspartate + 2-Oxoglutarate <=> Oxaloacetate + L-Glutamate (R00355, EC 2.6.1.1). Catalysed by aspartate aminotransferase: LI66_07605.
- alpha-Isopropylmalate => (2R,3S)-3-Isopropylmalate. (2R,3S)-3-Isopropylmalate <=> alpha-Isopropylmalate (R10170, EC 4.2.1.33). Catalysed by 3-isopropylmalate/(R)-2-methylmalate dehydratase large subunit: LI66_03600; 3-isopropylmalate/(R)-2-methylmalate dehydratase small subunit: leuD.
- (2R,3S)-3-Isopropylmalate => 4-Methyl-2-oxopentanoate. (2R,3S)-3-Isopropylmalate + NAD+ <=> 4-Methyl-2-oxopentanoate + CO2 + NADH + H+ (R10052, EC 1.1.1.85). Catalysed by 3-isopropylmalate dehydrogenase: LI66_03605.
- 4-Methyl-2-oxopentanoate <=> L-Leucine. L-Leucine + 2-Oxoglutarate <=> 4-Methyl-2-oxopentanoate + L-Glutamate (R01090, EC 2.6.1.42). Catalysed by branched-chain amino acid aminotransferase: LI66_22050.
- 4-Methyl-2-oxopentanoate => 3-Methylbutanoyl-CoA. 4-Methyl-2-oxopentanoate + CoA + NAD+ <=> 3-Methylbutanoyl-CoA + CO2 + NADH + H+ (R01651, EC 1.2.1.25). Catalysed by dihydrolipoyl dehydrogenase: LI66_03815.
- L-Alanine <=> Pyruvate. L-Alanine + Glyoxylate <=> Pyruvate + Glycine (R00369, EC 2.6.1.-). Catalysed by 2-aminoadipate transaminase: LI66_17315.
- 2-(2'-Methylthio)ethylmalic acid <=> 3-(2'-Methylthio)ethylmalic acid (R08620, EC 4.2.1.170). Catalysed by 3-isopropylmalate/(R)-2-methylmalate dehydratase large subunit: LI66_03600.
- Links 2-Oxo-5-methylthiopentanoic acid and Homomethionine. 2-Oxo-5-methylthiopentanoic acid + L-Amino acid <=> Homomethionine + 2-Oxo acid (R08622, EC 2.6.1.-). Catalysed by branched-chain amino acid aminotransferase: LI66_22050.
- 2-(3'-Methylthio)propylmalic acid <=> 3-(3'-Methylthio)propylmalic acid (R08624, EC 4.2.1.170). Catalysed by 3-isopropylmalate/(R)-2-methylmalate dehydratase large subunit: LI66_03600.
- Links 2-Oxo-6-methylthiohexanoic acid and Dihomomethionine. 2-Oxo-6-methylthiohexanoic acid + L-Amino acid <=> Dihomomethionine + 2-Oxo acid (R08626, EC 2.6.1.-). Catalysed by branched-chain amino acid aminotransferase: LI66_22050.
- 2-(4'-Methylthio)butylmalic acid <=> 3-(4'-Methylthio)butylmalic acid (R08628, EC 4.2.1.170). Catalysed by 3-isopropylmalate/(R)-2-methylmalate dehydratase large subunit: LI66_03600.
- 2-(5'-Methylthio)pentylmalic acid <=> 3-(5'-Methylthio)pentylmalic acid (R08634, EC 4.2.1.170). Catalysed by 3-isopropylmalate/(R)-2-methylmalate dehydratase large subunit: LI66_03600.
- 2-(6'-Methylthio)hexylmalic acid <=> 3-(6'-Methylthio)hexylmalic acid (R08641, EC 4.2.1.170). Catalysed by 3-isopropylmalate/(R)-2-methylmalate dehydratase large subunit: LI66_03600.
- 2-(7'-Methylthio)heptylmalic acid <=> 3-(7'-Methylthio)heptylmalic acid (R08645, EC 4.2.1.170). Catalysed by 3-isopropylmalate/(R)-2-methylmalate dehydratase large subunit: LI66_03600.

The pathway described above: 2-Oxocarboxylic acid metabolism - Enterobacter hormaechei subsp. xiangfangensis 34399
KEGG pathway eclx01210
Class: Pathway map

Modules complete in this genome:
- Valine/isoleucine biosynthesis, pyruvate => valine / 2-oxobutanoate => isoleucine (M00019)
- Ornithine biosynthesis, glutamate => ornithine (M00028)
- Citrate cycle, first carbon oxidation, oxaloacetate => 2-oxoglutarate (M00010)
- Citrate cycle, second carbon oxidation, 2-oxoglutarate => oxaloacetate (M00011)
- Leucine biosynthesis, 2-oxoisovalerate => 2-oxoisocaproate (M00432)
- Pyruvate oxidation, pyruvate => acetyl-CoA (M00307)
